Fatty acid degradation - Bifidobacterium longum DJO10A
KEGG pathway blj00071
Organism: Bifidobacterium longum DJO10A (Prokaryotes > Bacteria > Actinomycetota > Bifidobacterium)
Projected from a reference pathway through KEGG orthologs, so not all of it need apply to this organism.
Class: Metabolism > Lipid metabolism

Reactions
Hexadecanoic acid <=> Palmitoyl-CoA. ATP + Hexadecanoic acid + CoA <=> AMP + Palmitoyl-CoA + Diphosphate (R01280, EC 6.2.1.3). Catalysed by long-chain-fatty-acid---CoA ligase: caiC (BLD_0401), acsA1 (BLD_0592), acsA2 (BLD_1011), acsA3 (BLD_1925).
Primary alcohol <=> Aldehyde. Primary alcohol + NAD+ <=> Aldehyde + NADH + H+ (R00623, EC 1.1.1.1). Catalysed by acetaldehyde dehydrogenase / alcohol dehydrogenase: putA2 (BLD_1704).
Aldehyde <=> Fatty acid. Aldehyde + NAD+ + H2O <=> Fatty acid + NADH + H+ (R00631, EC 1.2.1.3). Catalysed by aldehyde dehydrogenase (NAD+): putA1 (BLD_0881).

Modules complete in this genome
beta-Oxidation, acyl-CoA synthesis (M00086)
